One subsystem of Generated from BioCyc Pathway/Genome Database (SystemsBioinformatics/pub-data), a genome-scale metabolic model of Lactiplantibacillus plantarum WCFS1: 6 reactions and 3 genes.

1. RXN-9590, EC 2.3.1.-
   an acyl-[acyl-carrier protein] + phosphate => a soluble [acyl-carrier protein] + an acyl phosphate  (CCO-CYTOSOL)
   Note: BIOCYC: RXN-9590

2. acyl phosphate:glycerol-3-phosphate acyltransferase, EC 2.3.1.-
   an acyl phosphate + sn-glycerol 3-phosphate => a 1-acyl-sn-glycerol 3-phosphate + phosphate  (CCO-CYTOSOL)
   Genes: lp_1842
   Note: BIOCYC: RXN-9591

3. 1-ACYLGLYCEROL-3-P-ACYLTRANSFER-RXN, EC 2.3.1.51
   a 1-acyl-sn-glycerol 3-phosphate + an acyl-[acyl-carrier protein] => a soluble [acyl-carrier protein] + a 1,2-diacyl-sn-glycerol 3-phosphate  (CCO-CYTOSOL)
   Note: BIOCYC: 1-ACYLGLYCEROL-3-P-ACYLTRANSFER-RXN

4. CDP diglyceride pyrophosphorylase, EC 2.7.7.41
   a 1,2-diacyl-sn-glycerol 3-phosphate + CTP + H+ => a CDP-diacylglycerol + diphosphate  (CCO-CYTOSOL)
   Genes: lp_2050
   Note: BIOCYC: CDPDIGLYSYN-RXN

5. GLYC3PDEHYDROGBIOSYN-RXN-GLYCEROL-3P/NADP//DIHYDROXY-ACETONE-PHOSPHATE/NADPH/PROTON.59., EC 1.1.1.94
   glycerone phosphate + NADPH + H+ => sn-glycerol 3-phosphate + NADP+  (CCO-CYTOSOL)
   Genes: lp_0756
   Note: BIOCYC: GLYC3PDEHYDROGBIOSYN-RXN

6. GLYC3PDEHYDROGBIOSYN-RXN-GLYCEROL-3P/NAD//DIHYDROXY-ACETONE-PHOSPHATE/NADH/PROTON.57., EC 1.1.1.94
   NADH + glycerone phosphate + H+ => NAD+ + sn-glycerol 3-phosphate  (CCO-CYTOSOL)
   Genes: lp_0756
   Note: BIOCYC: GLYC3PDEHYDROGBIOSYN-RXN

Subsystem: CDP-diacylglycerol biosynthesis III